One subsystem of Diaphorobacter-nitroreducens (paromita98/RECONSTRUCTION-OF-GENOME-SCALE-METABOLIC-MODEL), a genome-scale metabolic model of Diaphorobacter nitroreducens: 20 reactions and 9 genes.

reaction | equation | compartment | EC | gene rule | PMID
ATP:NAD+ 2'-phosphotransferase | ATP + NAD => H+ + ADP + NADP | cytosol | 2.7.1.23 | NZ_CP016278_1_2306179_2307063 | -
ATP:NADH 2'-phosphotransferase | ATP + NADH => H+ + ADP + NADPH | cytosol | 2.7.1.86, 2.7.1.96 | - | -
quinone reductase | H+ + NADH + Menaquinone 7 => NAD + mql7 | cytosol | 7.1.1.2, 1.6.5.3 | NZ_CP016278_1_1118562_1119161 or NZ_CP016278_1_3183766_3183170 or NZ_CP016278_1_411524_413077 | -
NADH:ubiquinone oxidoreductase | H+ + NADH + Q => NAD + QH2 | cytosol | 7.1.1.2, 1.6.5.3 | (NZ_CP016278_1_2272891_2271641 and NZ_CP016278_1_2277726_2276713 and (NZ_CP016278_1_2281157_2279952 or NZ_CP016278_1_4005098_4006657) and NZ_CP016278_1_2283225_2281762) or NZ_CP016278_1_411524_413077 | -
NADH dehydrogenase (ubiquinone-8 & 3 protons) (periplasm) | 5 H+ [cytosol] + NADH [cytosol] + Ubiquinone-8 [cytosol] <=> NAD [cytosol] + 4 H+ [extracellular space] + Ubiquinol-8 [cytosol] | several | 7.1.1.2, 1.6.5.3 | NZ_CP016278_1_411524_413077 | -
dihydronicotinamide adenine dinucleotide-coenzyme Q reductase | H+ + NADH + Ubiquinone-8 => NAD + Ubiquinol-8 | cytosol | 7.1.1.2, 1.6.5.3 | NZ_CP016278_1_411524_413077 | -
Complex I dehydrogenase | H+ + NADH + Ubiquinone-6 => NAD + Ubiquinol-6 | cytosol | 7.1.1.2, 1.6.5.3 | NZ_CP016278_1_411524_413077 | -
NAD kinase (GTP) | NAD + GTP => H+ + NADP + GDP | cytosol | 2.7.1.23 | NZ_CP016278_1_2306179_2307063 | -
NAD kinase (dATP) | NAD + dATP => H+ + NADP + dADP | cytosol | 2.7.1.23 | NZ_CP016278_1_2306179_2307063 | -
NAD kinase (dGTP) | NAD + dGTP => H+ + NADP + dGDP | cytosol | 2.7.1.23 | NZ_CP016278_1_2306179_2307063 | -
NAD kinase (dCTP) | NAD + dCTP => H+ + NADP + dCDP | cytosol | 2.7.1.23 | NZ_CP016278_1_2306179_2307063 | -
NAD kinase (dTTP) | NAD + TTP => H+ + NADP + dTDP | cytosol | 2.7.1.23 | NZ_CP016278_1_2306179_2307063 | -
NADH dehydrogenase (menaquinone-7 & 4 protons) | 5 H+ [cytosol] + NADH [cytosol] + Menaquinone 7 [cytosol] => NAD [cytosol] + 4 H+ [extracellular space] + mql7 [cytosol] | several | 7.1.1.2, 1.6.5.3 | NZ_CP016278_1_411524_413077 | -
NADH dehydrogenase (methylmenaquinone-7 & 4 protons) | 5 H+ [cytosol] + NADH [cytosol] + methylmenaquinone 7 [cytosol] <=> NAD [cytosol] + 4 H+ [extracellular space] + methymenaquinol 7 [cytosol] | several | 7.1.1.2, 1.6.5.3 | NZ_CP016278_1_411524_413077 | -
NADH dehydrogenase (menaquinone-8 & 0 protons) | H+ + NADH + Menaquinone 8 => NAD + Menaquinol 8 | cytosol | 7.1.1.2, 1.6.5.3 | NZ_CP016278_1_411524_413077 | -
NADH dehydrogenase (menaquinone-8 & 3 protons) (periplasm) | NAD [cytosol] + 3 H+ [extracellular space] + Menaquinol 8 [cytosol] => 4 H+ [cytosol] + NADH [cytosol] + Menaquinone 8 [cytosol] | several | 7.1.1.2, 1.6.5.3 | NZ_CP016278_1_411524_413077 | -
NADH dehydrogenase (menaquinone-8 & 2 protons) | 3 H+ [cytosol] + NADH [cytosol] + Menaquinone 8 [cytosol] => NAD [cytosol] + 2 H+ [extracellular space] + Menaquinol 8 [cytosol] | several | 7.1.1.2, 1.6.5.3 | NZ_CP016278_1_411524_413077 | -
NADH dehydrogenase (demethylmenaquinone-8 & 3 protons) (periplasm) | NAD [cytosol] + 3 H+ [extracellular space] + 2-Demethylmenaquinol 8 [cytosol] => 4 H+ [cytosol] + NADH [cytosol] + 2-Demethylmenaquinone 8 [cytosol] | several | 7.1.1.2, 1.6.5.3 | NZ_CP016278_1_411524_413077 | -
quinone reductase | H+ + NADH + 2-Demethylmenaquinone 8 => NAD + 2-Demethylmenaquinol 8 | cytosol | 7.1.1.2, 1.6.5.3 | NZ_CP016278_1_1118562_1119161 or NZ_CP016278_1_3183766_3183170 or NZ_CP016278_1_411524_413077 | -
NADH dehydrogenase (demethylmenaquinone-8 & 2.8 protons) | 3.8 H+ [cytosol] + NADH [cytosol] + 2-Demethylmenaquinone 8 [cytosol] => NAD [cytosol] + 2.8 H+ [extracellular space] + 2-Demethylmenaquinol 8 [cytosol] | several | 7.1.1.2, 1.6.5.3 | NZ_CP016278_1_411524_413077 | -

Subsystem: NAD(P)/NADPH interconversion